Degradation of aromatic compounds - Rahnella aceris Y9602
KEGG pathway rah01220
Organism: Rahnella aceris Y9602 (Prokaryotes > Bacteria > Enterobacteria > Rahnella)
Projected from a reference pathway through KEGG orthologs, so not all of it need apply to this organism.
Class: Pathway map

Microorganisms are known to be capable of degrading diverse chemical substances including man-made chemicals in the environment that are mostly aromatic compounds. This diagram illustrates combination patterns of reaction modules for biodegradation of aromatic compounds, consisting of three main types of ring dihydroxylation modules, followed by meta- or ortho-cleavage modules, together with an optional preprocessing module for converting methyl group to carboxyl group on the aromatic ring.

Reactions:
* 2-Hydroxymuconate <=> gamma-Oxalocrotonate (R03966, EC 5.3.2.6). Catalysed by 4-oxalocrotonate tautomerase: Rahaq_0113, Rahaq_0154.
* Acetaldehyde => Acetyl-CoA. Acetaldehyde + CoA + NAD+ <=> Acetyl-CoA + NADH + H+ (R00228, EC 1.2.1.10). Catalysed by acetaldehyde dehydrogenase / alcohol dehydrogenase: Rahaq_2642.
* 2-Hydroxy-5-methyl-cis,cis-muconate <=> 2-Oxo-5-methyl-cis-muconate (R05389, EC 5.3.2.6). Catalysed by 4-oxalocrotonate tautomerase: Rahaq_0113, Rahaq_0154.
* 2-Oxo-2,3-dihydrofuran-5-acetate => 3-Oxoadipate. 2-Oxo-2,3-dihydrofuran-5-acetate + H2O <=> 3-Oxoadipate (R02991, EC 3.1.1.24). Catalysed by 3-oxoadipate enol-lactonase: Rahaq_1867.
* 2-Carboxy-2,5-dihydro-5-oxofuran-2-acetate => 2-Oxo-2,3-dihydrofuran-5-acetate. 2-Carboxy-2,5-dihydro-5-oxofuran-2-acetate <=> 2-Oxo-2,3-dihydrofuran-5-acetate + CO2 (R03470, EC 4.1.1.44). Catalysed by 4-carboxymuconolactone decarboxylase: Rahaq_1168.
* Phenol => 4-Hydroxybenzoate. 4-Hydroxybenzoate <=> Phenol + CO2 (R01238, EC 4.1.1.61). Catalysed by flavin prenyltransferase: Rahaq_1235.
* 1-Hydroxymethylnaphthalene => 1-Naphthaldehyde. 1-Hydroxymethylnaphthalene + NAD+ <=> 1-Naphthaldehyde + NADH + H+ (R06917, EC 1.1.1.1). Catalysed by S-(hydroxymethyl)glutathione dehydrogenase / alcohol dehydrogenase: Rahaq_1411; acetaldehyde dehydrogenase / alcohol dehydrogenase: Rahaq_2642; alcohol dehydrogenase, propanol-preferring: Rahaq_2865; alcohol dehydrogenase: Rahaq_3846, Rahaq_4906.
* (2-Naphthyl)methanol => 2-Naphthaldehyde. (2-Naphthyl)methanol + NAD+ <=> 2-Naphthaldehyde + NADH + H+ (R06927, EC 1.1.1.1). Catalysed by S-(hydroxymethyl)glutathione dehydrogenase / alcohol dehydrogenase: Rahaq_1411; acetaldehyde dehydrogenase / alcohol dehydrogenase: Rahaq_2642; alcohol dehydrogenase, propanol-preferring: Rahaq_2865; alcohol dehydrogenase: Rahaq_3846, Rahaq_4906.
